UMP biosynthesis II in an organism or community that the file does not name
Subsystem of GCA_001077535.2 (dienerlab/2026_strain_course), a genome-scale metabolic model of an organism or community that the file does not name. It holds 11 reactions and 8 genes.

1. hydrogen-carbonate:L-glutamine amido-ligase (ADP-forming, carbamate-phosphorylating), EC 6.3.5.5
   H2O + 2 ATP + L-Glutamine + H2CO3 → Phosphate + 2 H+ + 2 ADP + L-Glutamate + Carbamoylphosphate  (cytosol)
   Genes: (CP011968_1_3516 or CP011968_1_3518) and (CP011968_1_3517 or CP011968_1_3519)

2. Carbamoyl-phosphate:L-aspartate carbamoyltransferase, EC 2.1.3.2
   Carbamoylphosphate + L-Aspartate ⇌ Phosphate + H+ + N-Carbamoyl-L-aspartate  (cytosol)
   Genes: CP011968_1_196

3. (S)-Dihydroorotate amidohydrolase, EC 3.5.2.3
   H2O + S-Dihydroorotate ⇌ H+ + N-Carbamoyl-L-aspartate  (cytosol)
   Genes: CP011968_1_1466

4. rxn07456, EC 6.3.5.5
   NH3 + 2 ATP + H2CO3 → Phosphate + 2 H+ + 2 ADP + Carbamoylphosphate  (cytosol)
   Genes: (CP011968_1_3516 or CP011968_1_3518) and (CP011968_1_3517 or CP011968_1_3519)

5. (S)-dihydroorotate:quinone oxidoreductase, EC 1.3.98.1
   S-Dihydroorotate + Ubiquinone-8 → Orotate + Ubiquinol-8  (cytosol)

6. Orotidine-5'-phosphate:diphosphate phospho-alpha-D-ribosyl-transferase, EC 2.4.2.10
   PRPP + Orotate → PPi + H+ + Orotidylic acid  (cytosol)
   Genes: CP011968_1_199

7. orotidine-5'-phosphate carboxy-lyase (UMP-forming), EC 4.1.1.23
   H+ + Orotidylic acid → CO2 + UMP  (cytosol)

8. dihydroorotic acid (menaquinone-8), EC 1.3.98.1
   S-Dihydroorotate + Menaquinone 8 → Orotate + Menaquinol 8  (cytosol)
   Genes: CP011968_1_198

9. 5-fluorouridine monophosphate:diphosphate phospho-alpha-D-ribosyl-transferase, EC 2.4.2.10
   PRPP + 5-FU → PPi + 5-Fluorouridine monophosphate  (cytosol)
   Genes: CP011968_1_199

10. Fumarate dependent DHORD, EC 1.3.98.1
   Fumarate + S-Dihydroorotate → Succinate + Orotate  (cytosol)
   Genes: CP011968_1_198

11. Dihydroorotate dehydrogenase, EC 1.3.98.1
   O2 + S-Dihydroorotate → H2O2 + Orotate  (cytosol)
   Genes: CP011968_1_198

Genes: CP011968_1_3516, CP011968_1_3518, CP011968_1_3517, CP011968_1_3519, CP011968_1_196, CP011968_1_199, CP011968_1_1466, CP011968_1_198